L-isoleucine biosynthesis III in an organism or community that the file does not name
Subsystem of GCA_000742135.1 (dienerlab/2026_strain_course), a genome-scale metabolic model of an organism or community that the file does not name. It holds 22 reactions and 18 genes.

1. methyloxaloacetate carboxy-lyase (2-oxobutanoate-forming), EC 4.1.1.112
   H+ + Methyloxaloacetate → CO2 + 2-Oxobutyrate  (cytosol)
   Genes: KN046818_1_2735 or KN046818_1_4551 or KN046818_1_487 or KN046818_1_488
   KEGG R00995; MetaNetX MNXR106780

2. (S)-2-Aceto-2-hydroxybutanoate pyruvate-lyase (carboxylating), EC 2.2.1.6
   2-Hydroxyethyl-ThPP + 2-Oxobutyrate ⇌ TPP + 2-Aceto-2-hydroxybutanoate  (cytosol)
   Genes: (KN046818_1_1381 or KN046818_1_4577 or KN046818_1_4752 or KN046818_1_539) and KN046818_1_540

3. pyruvate:thiamin diphosphate acetaldehydetransferase (decarboxylating), EC 1.2.4.1
   H+ + Pyruvate + TPP → CO2 + 2-Hydroxyethyl-ThPP  (cytosol)
   Genes: (KN046818_1_1381 or KN046818_1_4577 or KN046818_1_4752 or KN046818_1_539) and (KN046818_1_540 or KN046818_1_722) and KN046818_1_721
   KEGG R00014; MetaNetX MNXR102428

4. 2-Acetolactate pyruvate-lyase (carboxylating), EC 2.2.1.6
   ALCTT + TPP ⇌ Pyruvate + 2-Hydroxyethyl-ThPP  (cytosol)
   Genes: (KN046818_1_1381 or KN046818_1_4577 or KN046818_1_4752 or KN046818_1_539) and KN046818_1_540
   KEGG R03050; MetaNetX MNXR107912

5. pyruvate:pyruvate acetaldehydetransferase (decarboxylating), EC 2.2.1.6
   H+ + 2 Pyruvate → CO2 + ALCTT  (cytosol)
   Genes: (KN046818_1_1381 or KN046818_1_4577 or KN046818_1_4752 or KN046818_1_539) and KN046818_1_540
   KEGG R00006; MetaNetX MNXR106335

6. 2,3-Dihydroxy-3-methylbutanoate:NADP+ oxidoreductase (isomerizing), EC 1.1.1.86
   H+ + ALCTT + NADPH → NADP + 2,3-Dihydroxy-isovalerate  (cytosol)
   Genes: KN046818_1_4758
   KEGG R03051; MetaNetX MNXR107913

7. 2,3-Dihydroxy-3-methylbutanoate hydro-lyase, EC 4.2.1.9
   2,3-Dihydroxy-isovalerate → H2O + 3-Methyl-2-oxobutanoate  (cytosol)
   Genes: KN046818_1_2736 or KN046818_1_4755
   KEGG R01209; MetaNetX MNXR106867

8. L-Valine:2-oxoglutarate aminotransferase, EC 2.6.1.6, 2.6.1.42
   2-Oxoglutarate + L-Valine ⇌ L-Glutamate + 3-Methyl-2-oxobutanoate  (cytosol)
   Genes: KN046818_1_1434 or KN046818_1_1878 or KN046818_1_301 or KN046818_1_4754
   KEGG R01214; MetaNetX MNXR96230

9. L-Leucine:2-oxoglutarate aminotransferase, EC 2.6.1.6, 2.6.1.42
   2-Oxoglutarate + L-Leucine ⇌ L-Glutamate + 4MOP  (cytosol)
   Genes: KN046818_1_1434 or KN046818_1_1878 or KN046818_1_301 or KN046818_1_4754
   KEGG R01090; MetaNetX MNXR96229

10. L-Isoleucine:2-oxoglutarate aminotransferase, EC 2.6.1.6, 2.6.1.42
   2-Oxoglutarate + L-Isoleucine ⇌ L-Glutamate + 3MOP  (cytosol)
   Genes: KN046818_1_1434 or KN046818_1_1878 or KN046818_1_301 or KN046818_1_4754
   KEGG R02199; MetaNetX MNXR96228

11. (R)-2,3-Dihydroxy-3-methylbutanoate:NADP+ oxidoreductase (isomerizing), EC 1.1.1.86
   NADP + 2,3-Dihydroxy-isovalerate ⇌ H+ + NADPH + 2-Oxo-3-hydroxyisovalerate  (cytosol)
   Genes: KN046818_1_4758

12. (S)-2-Acetolactate methylmutase, EC 1.1.1.86
   (2S)-2-hydroxy-2-methyl-3-oxobutanoate ⇌ 2-Oxo-3-hydroxyisovalerate  (cytosol)
   Genes: KN046818_1_4758

13. pyruvate:2-oxobutanoate acetaldehydetransferase (decarboxylating), EC 2.2.1.6
   H+ + Pyruvate + 2-Oxobutyrate → CO2 + 2-Aceto-2-hydroxybutanoate  (cytosol)
   Genes: (KN046818_1_1381 or KN046818_1_4577 or KN046818_1_4752 or KN046818_1_539) and KN046818_1_540

14. (S)-2-Aceto-2-hydroxybutanoate:NADP+ oxidoreductase (isomerizing), EC 1.1.1.86
   2-Aceto-2-hydroxybutanoate ⇌ (R)-3-Hydroxy-3-methyl-2-oxopentanoate  (cytosol)
   Genes: KN046818_1_4758

15. (R)-2,3-Dihydroxy-3-methylpentanoate:NADP+ oxidoreductase (isomerizing), EC 1.1.1.86
   NADP + 2,3-Dihydroxy-3-methylvalerate ⇌ H+ + NADPH + (R)-3-Hydroxy-3-methyl-2-oxopentanoate  (cytosol)
   Genes: KN046818_1_4758

16. ketol-acid reductoisomerase (2-Acetolactate), EC 1.1.1.86
   H+ + NADPH + 2-Aceto-2-hydroxybutanoate ⇌ NADP + 2,3-Dihydroxy-3-methylvalerate  (cytosol)
   Genes: KN046818_1_4758

17. (R)-2,3-Dihydroxy-3-methylpentanoate hydro-lyase, EC 4.2.1.9
   2,3-Dihydroxy-3-methylvalerate → H2O + 3MOP  (cytosol)
   Genes: KN046818_1_2736 or KN046818_1_4755

18. dihydroxy-acid dehydratase (2,3-dihydroxy-3-methylpentanoate), EC 4.2.1.9
   2,3-Dihydroxy-3-methylvalerate → H2O + (R)-2-Oxo-3-methylpentanoate  (cytosol)
   Genes: KN046818_1_2736 or KN046818_1_4755

19. pyruvate:pyruvate acetaldehydetransferase (decarboxylating), EC 2.2.1.6
   H+ + 2 Pyruvate → CO2 + (2S)-2-hydroxy-2-methyl-3-oxobutanoate  (cytosol)
   Genes: (KN046818_1_1381 or KN046818_1_4577 or KN046818_1_4752 or KN046818_1_539) and KN046818_1_540

20. (R)-2,3-Dihydroxy-3-methylbutanoate:NADP+ oxidoreductase (isomerizing), EC 1.1.1.86
   NADP + (2R)-2,3-dihydroxy-3-methylbutanoate ⇌ H+ + NADPH + (2S)-2-hydroxy-2-methyl-3-oxobutanoate  (cytosol)
   Genes: KN046818_1_4758

21. (S)-2-Acetolactate pyruvate-lyase (carboxylating), EC 2.2.1.6
   TPP + (2S)-2-hydroxy-2-methyl-3-oxobutanoate ⇌ Pyruvate + 2-Hydroxyethyl-ThPP  (cytosol)
   Genes: (KN046818_1_1381 or KN046818_1_4577 or KN046818_1_4752 or KN046818_1_539) and KN046818_1_540

22. (R)-2,3-Dihydroxy-3-methylbutanoate hydro-lyase, EC 4.2.1.9
   (2R)-2,3-dihydroxy-3-methylbutanoate → H2O + 3-Methyl-2-oxobutanoate  (cytosol)
   Genes: KN046818_1_2736 or KN046818_1_4755